Path2Models BMID000000141021: Zeatin biosynthesis
Organism: Borrelia afzelii (strain PKo)
1 reaction and 1 gene.
The model assigns no subsystems; reactions are grouped by the KEGG pathway of their KEGG reaction, so a group may be only a fragment of its pathway. Arrows are two-way because the pipeline did not curate directions.

1. delta2-isopentenyl-diphosphate:tRNA isopentenyltransferase (MNXR59223_i), EC 2.5.1.75, 2.5.1.8
   Dimethylallyl diphosphate + polynucleotide ⇌ diphosphate(3-) + tRNA containing 6-isopentenyladenosine  (intracellular)
   Genes: BAPKO_0874
   KEGG R01122